Milne2011 - Genome-scale metabolic network of Clostridium beijerinckii (iCB925) (PhysiCelldFBA/PhysiCelldFBA): Reactions with no subsystem
Organism: an organism or community that the file does not name
99 reactions and 81 genes.

1. 3BUTCOAI
   4hbcoa → 3butcoa + h2o  (cytoplasm)
   Genes: Cbei_2100

2. 3BUTISOM
   3butcoa → b2coa  (cytoplasm)
   Genes: Cbei_2100

3. ADAHTA
   akg + n6all26d ⇌ glu-L + nal2a6o  (cytoplasm)
   Genes: Cbei_1792

4. APAT2
   akg + ala-B ⇌ glu-L + msa  (cytoplasm)
   Genes: Cbei_4347

5. PROTEIN
   0.808 ala-L + 0.209 arg-L + 0.572 asn-L + 0.494 asp-L + 39.95 atp + 0.115 cys-L + 0.188 gln-L + 0.578 glu-L + 1.127 gly + 39.95 h2o + 0.098 his-L + 0.877 ile-L + 0.79 leu-L + 0.685 lys-L + 0.197 met-L + 0.295 phe-L + 0.282 pro-L + 0.763 ser-L + 0.492 thr-L + 0.04 trp-L + 0.25 tyr-L + 0.633 val-L → 39.95 adp + 39.95 pi + protein_met  (cytoplasm)

6. biomass
   40 atp + 0.0432 carbo_met + 0.026 dna_met + 40 h2o + 0.1008 peptido_met + 0.076 plipid_met + 0.5284 protein_met + 0.0655 rna_met + 0.1106 teich_met + 0.0495 trace_met → 40 adp + 40 pi  (cytoplasm)

7. OPDC
   h + msa → acald + co2  (cytoplasm)
   Genes: Cbei_4408

8. ALCD2
   etoh + nad ⇌ acald + h + nadh  (cytoplasm)
   Genes: Cbei_0305

9. ADMHAH
   h2o + n6all26d ⇌ 26dap-LL + ac  (cytoplasm)
   Genes: Cbei_1386

10. ACK
   actp + adp ⇌ ac + atp  (cytoplasm)
   Genes: Cbei_1165

11. COAT1
   aacoa + ac → acac + accoa  (cytoplasm)
   Genes: Cbei_4614 or Cbei_4612

12. ADC
   acac + h → acetone + co2  (cytoplasm)
   Genes: Cbei_3835

13. ACACT1
   2 accoa ⇌ aacoa + coa  (cytoplasm)
   Genes: Cbei_0411 or Cbei_3630

14. COAT2
   aacoa + but → acac + btcoa  (cytoplasm)
   Genes: Cbei_2654 or Cbei_2653 or Cbei_3834 or Cbei_3833 or Cbei_4614 or Cbei_4612

15. BCOPBT
   btcoa + pi ⇌ butylphos + coa  (cytoplasm)
   Genes: Cbei_0203

16. BUTK
   adp + butylphos → atp + but  (cytoplasm)
   Genes: Cbei_4006 or Cbei_4609 or Cbei_0204

17. BUTALD
   btcoa + h + nadh → btal + coa + nad  (cytoplasm)
   Genes: Cbei_0305

18. BUTOHDx
   btal + h + nadh → butoh + nad  (cytoplasm)
   Genes: Cbei_2421

19. BUTOHDy
   btal + h + nadph → butoh + nadp  (cytoplasm)
   Genes: Cbei_2421

20. HACD1y
   aacoa + h + nadph → 3hbcoa + nadp  (cytoplasm)
   Genes: Cbei_0325

21. ACCOACDL
   accoa + carbbiocarbcprot ⇌ biocprot + malcoa  (cytoplasm)
   Genes: Cbei_1077 or Cbei_2754

22. BTNCC
   atp + biocprot + hco3 → adp + carbbiocarbcprot + h + pi  (cytoplasm)
   Genes: Cbei_1075 or Cbei_2754

23. PTA
   accoa + pi ⇌ actp + coa  (cytoplasm)
   Genes: Cbei_3402 or Cbei_1164

24. ADSL1
   dcamp → amp + fum  (cytoplasm)
   Genes: Cbei_1221

25. ADSL2
   25aics → aicar + fum  (cytoplasm)
   Genes: Cbei_1221

26. ADSR
   amp + fad + 2 h + so3 ⇌ aps + fadh2  (cytoplasm)
   Genes: Cbei_4189

27. AGMIH
   agm + h2o → carbputr + nh4  (cytoplasm)
   Genes: Cbei_1922

28. CPAH
   carbputr + h2o + 2 h → co2 + nh4 + ptrc  (cytoplasm)
   Genes: Cbei_1921

29. AHDHPT
   25diamoxpyrm → ahdt + h2o  (cytoplasm)
   Genes: Cbei_2540

30. ALCDFE
   h + nadh + sucsal ⇌ 4ohbut + nad  (cytoplasm)
   Genes: Cbei_4933

31. ALMM
   alac-S + h → 3h3mob  (cytoplasm)
   Genes: Cbei_0218

32. DHMBDH
   23dhmb + nadp ⇌ 3h3mob + nadph  (cytoplasm)
   Genes: Cbei_0218

33. ASP4CL
   asp-L + h → ala-L + co2  (cytoplasm)
   Genes: Cbei_1924

34. SPT
   pyr + ser-L ⇌ ala-L + hpyr  (cytoplasm)
   Genes: Cbei_0759

35. SGLYAT
   glx + ser-L ⇌ gly + hpyr  (cytoplasm)
   Genes: Cbei_0759

36. C140
   acACP + 18 h + 6 malACP + 12 nadph → 6 ACP + 6 co2 + 6 h2o + myrsACP + 12 nadp  (cytoplasm)

37. AGAT2_CB
   1ag3p_CB + 0.12 c17cycACP + 0.05 c19cycACP + 0.19 hdACP + 0.03 myrsACP + 0.04 olACP + 0.54 palmACP + 0.03 stracp → ACP + pa_CB  (cytoplasm)

38. CDS_CB
   ctp + h + pa_CB → cdpdag_CB + ppi  (cytoplasm)
   Genes: Cbei_1193

39. CDPDGP_CB
   cdpdag_CB + ser-L → cmp + h + ps_CB  (cytoplasm)
   Genes: Cbei_0572

40. PSD_CB
   h + ps_CB → co2 + pe_CB  (cytoplasm)
   Genes: Cbei_0018

41. PETOHM_CB
   amet + pe_CB → ahcys + h + pme_CB  (cytoplasm)

42. PLIPID
   0.271 pe_CB + 0.342 pg_CB + 0.784 pme_CB → plipid_met  (cytoplasm)

43. PGSA_CB
   cdpdag_CB + glyc3p ⇌ cmp + h + pgp_CB  (cytoplasm)
   Genes: Cbei_1215 or Cbei_3473

44. PGPP_CB
   h2o + pgp_CB → pg_CB + pi  (cytoplasm)

45. POLYGP
   h2o + 12 h + 12 pg_CB → 12 12dgr_CB + polygp  (cytoplasm)

46. DAGK_CB
   12dgr_CB + atp → adp + h + pa_CB  (cytoplasm)
   Genes: Cbei_0844

47. PAPA_CB
   h2o + pa_CB ⇌ 12dgr_CB + pi  (cytoplasm)
   Genes: Cbei_0844

48. TECHOIC
   0.129 atp + 0.129 h2o + 0.129 lys-L + 0.518 polygp + 0.129 uacgam → 0.129 adp + 0.129 pi + teich_met + 0.129 udp  (cytoplasm)

49. GAT1_CB
   0.12 c17cycACP + 0.05 c19cycACP + glyc3p + 0.19 hdACP + 0.03 myrsACP + 0.04 olACP + 0.54 palmACP + 0.03 stracp → 1ag3p_CB + ACP  (cytoplasm)

50. C160
   acACP + 21 h + 7 malACP + 14 nadph → 7 ACP + 7 co2 + 7 h2o + 14 nadp + palmACP  (cytoplasm)

51. C161
   acACP + 20 h + 7 malACP + 13 nadph → 7 ACP + 7 co2 + 7 h2o + hdACP + 13 nadp  (cytoplasm)

52. C17CYC
   amet + hdACP → ahcys + c17cycACP + h  (cytoplasm)

53. C180
   acACP + 24 h + 8 malACP + 16 nadph → 8 ACP + 8 co2 + 8 h2o + 16 nadp + stracp  (cytoplasm)

54. C181
   acACP + 23 h + 8 malACP + 15 nadph → 8 ACP + 8 co2 + 8 h2o + 15 nadp + olACP  (cytoplasm)

55. C197CYC
   amet + olACP → ahcys + c19cycACP + h  (cytoplasm)

56. CARBO
   2.057 udpg + 4.114 udpgal → carbo_met + 6.171 udp  (cytoplasm)

57. CYTDK5
   cytd + dgtp → cmp + dgdp + h  (cytoplasm)
   Genes: Cbei_2856 or Cbei_4512

58. CYTDK6
   cytd + dttp → cmp + dtdp + h  (cytoplasm)
   Genes: Cbei_2856 or Cbei_4512

59. CYTDK7
   cytd + dctp → cmp + dcdp + h  (cytoplasm)
   Genes: Cbei_2856 or Cbei_4512

60. CYTDK8
   cytd + dutp → cmp + dudp + h  (cytoplasm)
   Genes: Cbei_2856 or Cbei_4512

61. CYTDK9
   cytd + utp → cmp + h + udp  (cytoplasm)
   Genes: Cbei_1559 or Cbei_2856 or Cbei_4512

62. DGPR
   g3p + h2o + nadp → 3pg + 2 h + nadph  (cytoplasm)
   Genes: Cbei_2282 or Cbei_2572

63. DHDPRx
   23dhdp + h + nadh → nad + thdp  (cytoplasm)
   Genes: Cbei_1795 or Cbei_2934

64. DHFRx
   dhf + h + nadh → nad + thf  (cytoplasm)
   Genes: Cbei_4953

65. TRACE
   0.217 coa + 0.212 fad + 0.365 fmn + 0.251 nad + 0.224 nadp + 0.374 thf → trace_met  (cytoplasm)

66. DHQD
   3dhq ⇌ 3dhsk + h2o  (cytoplasm)
   Genes: Cbei_3627 or Cbei_4570

67. SHK3D
   3dhsk + h + nadph → nadp + skm  (cytoplasm)
   Genes: Cbei_4572

68. SHK3Dx
   3dhsk + h + nadh → nad + skm  (cytoplasm)
   Genes: Cbei_4572

69. DMPOR
   23dhmp + nadp ⇌ 3h3mop + nadph  (cytoplasm)
   Genes: Cbei_0218

70. DNA
   4.394 atp + 1.12 datp + 0.516 dctp + 0.516 dgtp + 1.12 dttp + 4.394 h2o → 4.394 adp + dna_met + 4.394 pi + 3.242 ppi  (cytoplasm)

71. FDXNH
   fdxrd + 2 h → fdxox + h2  (cytoplasm)
   Genes: Cbei_0327 or Cbei_4000 or Cbei_3796

72. FDXNRx
   fdxrd + h + nad ⇌ fdxox + nadh  (cytoplasm)

73. FDXNRy
   fdxrd + h + nadp → fdxox + nadph  (cytoplasm)
   Genes: Cbei_0661 or Cbei_2182

74. FMPDP
   5FU + 3 h + prpp ⇌ 5fluoromp + ppi  (cytoplasm)
   Genes: Cbei_1006

75. G3PD3
   fad + glyc3p → dhap + fadh2  (cytoplasm)
   Genes: Cbei_4508

76. GARFT2
   gar + h2o + methf → fgam + 2 h + thf  (cytoplasm)
   Genes: Cbei_1058

77. GLUSF
   akg + fdxrd + gln-L + 2 h → fdxox + 2 glu-L  (cytoplasm)
   Genes: Cbei_4204

78. GTP89H
   gtp + h2o + h → faptp  (cytoplasm)
   Genes: Cbei_2540

79. FAPNTPDH
   faptp + h2o → for + 2 h + ptp  (cytoplasm)
   Genes: Cbei_2540

80. FDHy
   for + nadp → co2 + nadph  (cytoplasm)
   Genes: Cbei_3801

81. HISTOR
   histd + nad → 3 h + histdal + nadh  (cytoplasm)
   Genes: Cbei_1317

82. HISTDOR
   h2o + histdal + nad → his-L + nadh  (cytoplasm)
   Genes: Cbei_1317

83. HSFOR
   3 fdxrd + 8 h + so3 → 3 fdxox + 3 h2o + h2s  (cytoplasm)
   Genes: Cbei_3024

84. NMRPH
   h2o + nmn → pi + rnam  (cytoplasm)
   Genes: Cbei_1007

85. NNAT
   atp + h + nicrnt ⇌ dnad + ppi  (cytoplasm)
   Genes: Cbei_0513

86. OPGLCSYLT
   adpglc → adp + amyls + h  (cytoplasm)
   Genes: Cbei_4908

87. GLUCT
   2 amyls → strch  (cytoplasm)
   Genes: Cbei_4909

88. GLCSYLT
   2 pi + 2 strch → 2 amyls + 2 g1p  (cytoplasm)
   Genes: Cbei_0865 or Cbei_4907

89. POPT
   gdp + h + pep → gtp + pyr  (cytoplasm)
   Genes: Cbei_1412 or Cbei_4851

90. ALPL
   alac-S + thmpp ⇌ hethmpp + pyr  (cytoplasm)
   Genes: Cbei_2730 or Cbei_2868 or Cbei_2647 or Cbei_0212

91. AHBPL
   2obut + hethmpp ⇌ 2ahbut + thmpp  (cytoplasm)
   Genes: Cbei_2730 or Cbei_2868 or Cbei_2647 or Cbei_0212

92. AHBNOOR
   2ahbut + h → 3h3mop  (cytoplasm)
   Genes: Cbei_0218

93. TDPAT
   h + pyr + thmpp → co2 + hethmpp  (cytoplasm)
   Genes: Cbei_2730 or Cbei_2868 or Cbei_0212 or Cbei_2647

94. PYNP2
   pi + uri ⇌ r1p + ura  (cytoplasm)
   Genes: Cbei_3129

95. PART
   5FU + 4 h + r1p → 5fluoro + pi  (cytoplasm)
   Genes: Cbei_3129

96. FRDK
   5fluoro + atp → 5fluoromp + adp + 2 h  (cytoplasm)
   Genes: Cbei_2856 or Cbei_4512

97. RBFS
   4r5au + db4p → dmlz + 2 h2o + pi  (cytoplasm)
   Genes: Cbei_1225 or Cbei_1227

98. RNA
   2.419 atp + 0.387 ctp + 0.562 gtp + 1.25 h2o + 0.991 utp → 1.25 adp + 1.25 pi + 3.109 ppi + rna_met  (cytoplasm)

99. TRSARy
   2h3oppan + h + nadph → glyc-R + nadp  (cytoplasm)
   Genes: Cbei_1311

Genes: Cbei_2100, Cbei_0411, Cbei_3630, Cbei_1077, Cbei_2754, Cbei_1165, Cbei_1792, Cbei_3835, Cbei_1386, Cbei_1221, Cbei_4189, Cbei_1922, Cbei_0218, Cbei_2730, Cbei_2868, Cbei_2647, Cbei_0212, Cbei_2540, Cbei_0305, Cbei_4933, Cbei_4347, Cbei_1924, Cbei_0203, Cbei_1075, Cbei_4006, Cbei_4609, Cbei_0204, Cbei_2421, Cbei_0572, Cbei_1193, Cbei_4614, Cbei_4612, Cbei_2654, Cbei_2653, Cbei_3834, Cbei_3833, Cbei_1921, Cbei_2856, Cbei_4512, Cbei_1559, Cbei_0844, Cbei_2282, Cbei_2572, Cbei_1795, Cbei_2934, Cbei_4953, Cbei_3627, Cbei_4570, Cbei_3801, Cbei_0327, Cbei_4000, Cbei_3796, Cbei_0661, Cbei_2182, Cbei_1006, Cbei_4508, Cbei_1058, Cbei_0865, Cbei_4907, Cbei_4909, Cbei_4204, Cbei_0325, Cbei_1317, Cbei_3024, Cbei_1007, Cbei_0513, Cbei_4408, Cbei_4908, Cbei_3129, Cbei_1215, Cbei_3473, Cbei_1412, Cbei_4851, Cbei_0018, Cbei_3402, Cbei_1164, Cbei_1225, Cbei_1227, Cbei_0759, Cbei_4572, Cbei_1311